L-cysteine degradation II in an organism or community that the file does not name
Subsystem of GCA_003315195.1 (dienerlab/2026_strain_course), a genome-scale metabolic model of an organism or community that the file does not name. It holds 7 reactions and 6 genes.

1. L-cystathionine cysteine-lyase (deaminating; 2-oxobutanoate-forming) (rxn00742_c0), EC 4.4.1.1, 4.4.1.28
   H2O + Cystathionine -> NH3 + 2-Oxobutyrate + L-Cysteine  (cytosol)
   Genes: QNRV01000001_1_155 or QNRV01000002_1_1 or QNRV01000008_1_47 or QNRV01000008_1_48 or QNRV01000009_1_59

2. L-Cysteine hydrogen-sulfide-lyase (deaminating; pyruvate-forming) (rxn00566_c0), EC 4.4.1.1, 4.4.1.28
   H2O + L-Cysteine -> H+ + NH3 + Pyruvate + H2S  (cytosol)
   Genes: QNRV01000001_1_155 or QNRV01000001_1_31 or QNRV01000002_1_1 or QNRV01000008_1_47 or QNRV01000008_1_48 or QNRV01000009_1_59

3. L-Cystine L-Cysteine-lyase (deaminating) (rxn01735_c0), EC 4.4.1.1, 4.4.1.28
   H2O + L-Cystine <-> NH3 + Pyruvate + Thiocysteine  (cytosol)
   Genes: QNRV01000001_1_155 or QNRV01000001_1_31 or QNRV01000002_1_1 or QNRV01000008_1_47 or QNRV01000008_1_48 or QNRV01000009_1_59

4. Selenomethionine methanethiol-lyase (deaminating) (rxn03263_c0), EC 4.4.1.1, 4.4.1.28
   H2O + Selenomethionine <-> NH3 + 2-Oxobutyrate + Methaneselenol  (cytosol)
   Genes: QNRV01000001_1_155 or QNRV01000002_1_1 or QNRV01000008_1_47 or QNRV01000008_1_48 or QNRV01000009_1_59

5. Selenocystathionine Lysteine-lyase (deaminating) (rxn03374_c0), EC 4.4.1.1, 4.4.1.28
   H2O + Selenocystathionine <-> NH3 + 2-Oxobutyrate + Selenocysteine  (cytosol)
   Genes: QNRV01000001_1_155 or QNRV01000002_1_1 or QNRV01000008_1_47 or QNRV01000008_1_48 or QNRV01000009_1_59

6. 2-Aminobut-2-enoate aminohydrolase (spontaneous) (rxn14167_c0), EC 4.4.1.1, 4.4.1.28
   H2O + 2-Aminobut-2-enoate -> NH3 + 2-Oxobutyrate  (cytosol)
   Genes: QNRV01000001_1_155 or QNRV01000002_1_1 or QNRV01000008_1_47 or QNRV01000008_1_48 or QNRV01000009_1_59

7. 2-iminopropanoate deaminase (rxn44493_c0), EC 3.5.99.10
   H2O + 2-iminiopropanoate -> NH3 + Pyruvate  (cytosol)

Genes: QNRV01000001_1_155, QNRV01000001_1_31, QNRV01000002_1_1, QNRV01000008_1_47, QNRV01000008_1_48, QNRV01000009_1_59